AGORA2 Escherichia coli KTE122: genome-scale metabolic model of Escherichia coli KTE122 (version 2.01)
AGORA2 reconstructs the metabolism of human-associated microbes: drafts from KBase/ModelSEED refined with the DEMETER pipeline (Heinken et al. 2023, PMID 36658342).

The model has 3615 reactions, 3137 metabolites and 1419 genes. Metabolites by compartment: cytosol 2015, extracellular space 561, periplasm 561.

Subsystems (reactions, genes):
- Transport, periplasmatic: 1153, 0
- Exchange/demand reaction: 581, 114
- Glycerophospholipid metabolism: 207, 75
- Drug metabolism: 185, 4
- Fatty acid synthesis: 132, 14
- Nucleotide interconversion: 86, 73
- Arginine and proline metabolism: 46, 68
- Reactions with no subsystem: 41, 20
- Cell wall biosynthesis: 39, 37
- Glycolysis/gluconeogenesis: 36, 67
- Xenobiotics metabolism: 35, 42
- Pyruvate metabolism: 34, 68
- Valine, leucine, and isoleucine metabolism: 33, 38
- Phenylalanine metabolism: 33, 38
- Pentose and glucuronate interconversions: 31, 50
- Pentose phosphate pathway: 30, 42
- Methionine and cysteine metabolism: 30, 39
- Lipopolysaccharide biosynthesis: 30, 33
- Folate metabolism: 29, 33
- Ubiquinone and other terpenoid-quinone biosynthesis: 28, 18
- Fructose and mannose metabolism: 28, 59
- Citric acid cycle: 26, 40
- Starch and sucrose metabolism: 24, 32
- Flavonoid, isoflavonoid, and polyphenol metabolism: 23, 21
- Pyrimidine synthesis: 23, 21
- Vitamin B12 metabolism: 22, 18
- Lysine metabolism: 21, 24
- Glycine, serine, alanine, and threonine metabolism: 21, 37
- Fatty acid oxidation: 20, 23
- NAD metabolism: 20, 27
- Terpenoid backbone biosynthesis: 20, 16
- Biotin metabolism: 19, 12
- Propanoate metabolism: 18, 38
- Glyoxylate and dicarboxylate metabolism: 18, 40
- Tyrosine metabolism: 18, 32
- Tryptophan metabolism: 18, 29
- Aminosugar metabolism: 18, 33
- Peptide metabolism: 18, 10
- Purine catabolism: 17, 24
- Histidine metabolism: 17, 21
- Pyrimidine catabolism: 16, 19
- Miscellaneous: 16, 29
- Vitamin B2 metabolism: 16, 21
- Vitamin B6 metabolism: 15, 19
- Thiamine metabolism: 15, 22
- Galactose metabolism: 15, 21
- CoA synthesis: 13, 11
- Sulfur metabolism: 13, 20
- Purine synthesis: 13, 14
- Sphingolipid metabolism: 13, 8
- Alanine and aspartate metabolism: 13, 20
- Glutathione metabolism: 12, 22
- Glutamate metabolism: 12, 24
- Inositol phosphate metabolism: 11, 10
- Urea cycle: 9, 17
- Heme synthesis: 9, 12
- Ascorbate and aldarate metabolism: 8, 12
- Butanoate metabolism: 8, 9
- Beta-alanine metabolism: 8, 19
- N-glycan degradation: 8, 8
- Nucleotide sugar metabolism: 7, 16
- Nitrogen metabolism: 7, 6
- Aminobenzoate degradation: 6, 8
- Methane metabolism: 6, 7
- Bile acid metabolism: 6, 2
- Plant polysaccharide degradation: 6, 5
- Others: 6, 8
- O-glycan degradation: 5, 2
- Unassigned: 5, 8
- Benzoate degradation: 4, 4
- Nucleotide salvage pathway: 4, 6
- Phenylpropanoid biosynthesis: 4, 2
- Cholesterol metabolism: 4, 3
- Squalene and cholesterol synthesis: 4, 7
- Geraniol degradation: 4, 11
- Vitamin A metabolism: 4, 12
- Fluorobenzoate degradation: 3, 1
- Tetrahydrobiopterin metabolism: 3, 2
- Fatty acid biosynthesis: 3, 2
- Taurine and hypotaurine metabolism: 3, 7
- ROS detoxification: 3, 10
- Zeatin biosynthesis: 2, 2
- Toluene degradation: 2, 3
- Atrazine degradation: 2, 2
- Oxidative phosphorylation: 2, 3
- Steroid metabolism: 2, 3
- Biosynthesis of siderophore group nonribosomal peptides: 2, 3
- Polyketide sugar unit biosynthesis: 2, 2
- Primary amine metabolism: 2, 2
- Diterpenoid biosynthesis: 2, 1
- tRNA Charging: 2, 3
- Bile acid synthesis: 2, 10
- Histone phosphorylation: 2, 5
- Limonene and pinene degradation: 2, 3
- Naphthalene degradation: 2, 4
- CoA catabolism: 2, 3
- Isoquinoline alkaloid biosynthesis: 2, 2
- Selenoamino acid metabolism: 2, 4
- Carbon fixation pathways in prokaryotes: 1, 4
- Glycine, serine and threonine metabolism: 1, 1
- Transport, extracellular: 1, 0
- C5-branched dibasic acid metabolism: 1, 2
- Nicotine degradation: 1, 1
- Heparan sulfate degradation: 1, 1
- Inorganic ion metabolism: 1, 1
- Glycosphingolipid metabolism: 1, 2
- Arachidonic acid metabolism: 1, 2
- D-Arginine and D-ornithine metabolism: 1, 2
- Cyanoamino acid metabolism: 1, 4
- Lipoate metabolism: 1, 2
- Carbon fixation in photosynthetic organisms: 1, 1